Path2Models BMID000000142202: Reactions with no subsystem (part 3 of 3)
Organism: Chlamydia trachomatis serovar D (strain D-EC)
364 reactions and 152 genes.

reaction | equation | compartment | EC | gene rule | PMID
MNXR37313_i | beta-D-glucose 1-phosphate(2-) <=> alpha-D-glucose 1-phosphate(2-) | intracellular | - | - | -
MNXR63885_i | phosphate + alpha-D-glucose <=> alpha-D-glucose 1-phosphate(2-) + alpha-D-glucose | intracellular | 2.4.1.1 | MetaCyc_GJU4_262_MONOMER | -
MNXR61970_i | alpha-D-glucose <=> glycogen | intracellular | 2.4.1.18 | MetaCyc_GJU4_924_MONOMER | -
MNXR37145_i | alpha-maltotetraose + alpha-D-glucose 1-phosphate(2-) <=> glycogen + phosphate | intracellular | 2.4.1.1 | MetaCyc_GJU4_262_MONOMER | -
MNXR61973_i | limit dextrin + alpha-D-glucose 1-phosphate(2-) <=> glycogen + phosphate | intracellular | 2.4.1.1 | MetaCyc_GJU4_262_MONOMER | -
MNXR22483_i | a long-linear glucan + alpha-D-glucose <=> a short glucan | intracellular | 2.4.1.25 | MetaCyc_GJU4_91_MONOMER | -
MNXR62566_i | linear maltodextrin + alpha-D-glucose <=> linear maltodextrin + beta-maltose | intracellular | 2.4.1.25 | MetaCyc_GJU4_91_MONOMER | -
MNXR59286_i: 1,4-alpha-D-Glucan:orthophosphate alpha-D-glucosyltransferase | linear maltodextrin + phosphate <=> linear maltodextrin + alpha-D-glucose 1-phosphate(2-) | intracellular | 2.4.1.1 | MetaCyc_GJU4_262_MONOMER | -
MNXR37560_i | a linear malto-oligosaccharide + phosphate <=> a linear malto-oligosaccharide + alpha-D-glucose 1-phosphate(2-) | intracellular | 2.4.1.1 | MetaCyc_GJU4_262_MONOMER | -
MNXR39737_i | alpha-maltotriose + alpha-D-glucose 1-phosphate(2-) <=> alpha-maltotetraose + phosphate | intracellular | 2.4.1.1 | MetaCyc_GJU4_262_MONOMER | -
MNXR39730_i | beta-D-glucose + alpha-maltotetraose <=> alpha-maltotriose + beta-maltose | intracellular | 2.4.1.25 | MetaCyc_GJU4_91_MONOMER | -
MNXR39733_i | beta-D-glucose + alpha-maltoheptaose <=> alpha-maltohexaose + beta-maltose | intracellular | - | MetaCyc_GJU4_91_MONOMER | -
MNXR39720_i | H2O + alpha-maltotriose <=> beta-maltose + alpha-D-glucose | intracellular | 3.2.1.20 | - | -
MNXR61972_i | ADP + alpha-D-glucose <=> ADP-D-glucose + alpha-D-glucose | intracellular | 2.4.1.21 | MetaCyc_GJU4_848_MONOMER | -
MNXR62592_i | alpha-maltotriose + glucan <=> D-glucopyranose + glucan | intracellular | 2.4.1.25 | MetaCyc_GJU4_91_MONOMER | -
MNXR63884_i | H2O + limit dextrin <=> alpha-maltotetraose + a debranched limit dextrin | intracellular | 3.2.1.33 | MetaCyc_GJU4_45_MONOMER | -
MNXR37839_i | alpha-D-glucose 1-phosphate(2-) <=> a debranched limit dextrin + phosphate | intracellular | 2.4.1.1 | MetaCyc_GJU4_262_MONOMER | -
MNXR19762_i | beta-D-glucose + a debranched limit dextrin <=> a limit dextrin with short branches + H2O | intracellular | 3.2.1.33 | - | -
MNXR63669_i | limit dextrin <=> a limit dextrin with short branches | intracellular | 2.4.1.25 | MetaCyc_GJU4_91_MONOMER | -
MNXR37629_i | a long-linear glucan + phosphate <=> a long-linear glucan + alpha-D-glucose 1-phosphate(2-) | intracellular | 2.4.1.1 | MetaCyc_GJU4_262_MONOMER | -
MNXR24255_i | beta-D-ribose <=> aldehydo-D-ribose | intracellular | - | - | -
MNXR5507_i | H2O + cytidine <=> aldehydo-D-ribose + cytosine | intracellular | 3.2.2.- | - | -
MNXR6175_i | H2O + uridine <=> uracil + aldehydo-D-ribose | intracellular | 3.2.2.3 | - | -
MNXR24137_i | uracil + an AP(apurinic or apyrimidinic) site created by glycosylic bond cleavage <=> a DNA with uracil | intracellular | 3.2.2.27 | MetaCyc_GJU4_640_MONOMER | -
MNXR61623_i | acetoacetate + butanoyl-CoA <=> butyrate + acetoacetyl-CoA | intracellular | 2.8.3.9 | - | -
MNXR24016_i | a ThiI sulfur-carrier protein + AMP + a thiocarboxy-adenylated-[ThiS-Protein] <=> a [ThiI sulfur-carrier protein]-S-sulfanylcysteine + a carboxy-adenylated-[ThiS sulfur-carrier protein] | intracellular | - | - | -
MNXR49832_i | L-cysteine zwitterion + a [ThiI sulfur-carrier protein]-L-cysteine <=> a [ThiI sulfur-carrier protein]-S-sulfanylcysteine + L-alanine zwitterion | intracellular | 2.8.1.7 | MetaCyc_GJU4_272_MONOMER or MetaCyc_GJU4_727_MONOMER or MetaCyc_GJU4_762_MONOMER | -
MNXR24160_i | L-cysteine zwitterion + an L-cysteine desulfurase <=> L-alanine zwitterion + an [L-cysteine desulfurase]-S-sulfanyl-L-cysteine | intracellular | 2.8.1.7 | MetaCyc_GJU4_272_MONOMER or MetaCyc_GJU4_727_MONOMER or MetaCyc_GJU4_762_MONOMER | -
MNXR49618_i | an L-cysteine desulfurase + S-sulfanyl-[acceptor] <=> an [L-cysteine desulfurase]-S-sulfanyl-L-cysteine + a sulfur acceptor | intracellular | - | MetaCyc_GJU4_272_MONOMER or MetaCyc_GJU4_727_MONOMER or MetaCyc_GJU4_762_MONOMER | -
MNXR22265_i | AMP + an L-cysteine desulfurase + a thiocarboxy-adenylated-[ThiS-Protein] <=> an [L-cysteine desulfurase]-S-sulfanyl-L-cysteine + a carboxy-adenylated-[ThiS sulfur-carrier protein] | intracellular | - | - | -
MNXR62633_i | H(+) + L-cysteine zwitterion + a sulfur acceptor <=> L-alanine zwitterion + S-sulfanyl-[acceptor] | intracellular | 2.8.1.7 | MetaCyc_GJU4_272_MONOMER or MetaCyc_GJU4_727_MONOMER or MetaCyc_GJU4_762_MONOMER | -
MNXR48354_i | a tRNA pseudouridine38-40 <=> a tRNA uridine38-40 | intracellular | 5.4.99.12 | MetaCyc_GJU4_98_MONOMER or MetaCyc_GJU4_110_MONOMER or MetaCyc_GJU4_491_MONOMER | -
MNXR24324_i | AMP + RNase II substrate with no poly-A tail <=> RNase II poly-A substrate mRNA | intracellular | 3.1.13.1 | MetaCyc_GJU4_366_MONOMER or MetaCyc_GJU4_419_MONOMER | -
MNXR7342_i: Formyl-L-methionyl peptide amidohydrolase | H2O + formyl-L-methionyl peptide <=> H(+) + formate + methionyl peptide | intracellular | 3.5.1.88 | MetaCyc_GJU4_373_MONOMER | -
MNXR2834_i: GTP 7,8-8,9-dihydrolase | H2O + GTP <=> H(+) + formate + 7,8-dihydroneopterin 3'-triphosphate(4-) | intracellular | 3.5.4.16 | MetaCyc_GJU4_646_MONOMER | -
MNXR61809_i | H2O + a O-sialoglycoprotein <=> a peptide | intracellular | 3.4.24.57 | MetaCyc_GJU4_206_MONOMER or MetaCyc_GJU4_363_MONOMER | -
MNXR61744_i | H2O + a protein with N-terminal methionine <=> L-methionine zwitterion + a peptide | intracellular | 3.4.11.18 | MetaCyc_GJU4_907_MONOMER | -
MNXR61742_i | protein polypeptide chain <=> a peptide | intracellular | 3.4.11.15, 3.4.11.20, 3.4.11.21, 3.4.11.3, 3.4.11.6, 3.4.18.1, 3.4.21.-, 3.4.21.1, 3.4.21.10, 3.4.21.100, 3.4.21.102, 3.4.21.103, 3.4.21.106, 3.4.21.107, 3.4.21.108, 3.4.21.109, 3.4.21.112, 3.4.21.117, 3.4.21.118, 3.4.21.12, 3.4.21.19, 3.4.21.2, 3.4.21.20, 3.4.21.25, 3.4.21.26, 3.4.21.3, 3.4.21.34, 3.4.21.35, 3.4.21.36, 3.4.21.37, 3.4.21.39, 3.4.21.4, 3.4.21.48, 3.4.21.49, 3.4.21.50, 3.4.21.53, 3.4.21.57, 3.4.21.59, 3.4.21.61, 3.4.21.62, 3.4.21.63, 3.4.21.64, 3.4.21.65, 3.4.21.66, 3.4.21.67, 3.4.21.70, 3.4.21.71, 3.4.21.76, 3.4.21.78, 3.4.21.79, 3.4.21.80, 3.4.21.81, 3.4.21.82, 3.4.21.90, 3.4.21.91, 3.4.21.92, 3.4.21.93, 3.4.21.94, 3.4.21.96, 3.4.21.97, 3.4.21.99, 3.4.22.1, 3.4.22.10, 3.4.22.15, 3.4.22.16, 3.4.22.2, 3.4.22.25, 3.4.22.27, 3.4.22.3, 3.4.22.30, 3.4.22.31, 3.4.22.32, 3.4.22.33, 3.4.22.34, 3.4.22.35, 3.4.22.37, 3.4.22.38, 3.4.22.39, 3.4.22.41, 3.4.22.42, 3.4.22.43, 3.4.22.44, 3.4.22.46, 3.4.22.47, 3.4.22.48, 3.4.22.50, 3.4.22.51, 3.4.22.52, 3.4.22.6, 3.4.22.67, 3.4.22.7, 3.4.22.8, 3.4.23.1, 3.4.23.12, 3.4.23.16, 3.4.23.18, 3.4.23.19, 3.4.23.2, 3.4.23.20, 3.4.23.21, 3.4.23.22, 3.4.23.23, 3.4.23.24, 3.4.23.25, 3.4.23.26, 3.4.23.28, 3.4.23.29, 3.4.23.3, 3.4.23.30, 3.4.23.31, 3.4.23.32, 3.4.23.34, 3.4.23.40, 3.4.23.41, 3.4.23.42, 3.4.23.44, 3.4.23.47, 3.4.23.49, 3.4.23.5, 3.4.24.1, 3.4.24.11, 3.4.24.12, 3.4.24.15, 3.4.24.17, 3.4.24.18, 3.4.24.20, 3.4.24.21, 3.4.24.22, 3.4.24.23, 3.4.24.24, 3.4.24.25, 3.4.24.26, 3.4.24.27, 3.4.24.28, 3.4.24.29, 3.4.24.30, 3.4.24.31, 3.4.24.33, 3.4.24.34, 3.4.24.35, 3.4.24.36, 3.4.24.37, 3.4.24.38, 3.4.24.39, 3.4.24.40, 3.4.24.41, 3.4.24.42, 3.4.24.43, 3.4.24.44, 3.4.24.45, 3.4.24.46, 3.4.24.47, 3.4.24.48, 3.4.24.49, 3.4.24.50, 3.4.24.51, 3.4.24.52, 3.4.24.53, 3.4.24.54, 3.4.24.6, 3.4.24.60, 3.4.24.61, 3.4.24.62, 3.4.24.63, 3.4.24.65, 3.4.24.66, 3.4.24.67, 3.4.24.69, 3.4.24.72, 3.4.24.73, 3.4.24.74, 3.4.24.78, 3.4.24.81, 3.4.24.83, 3.4.24.85, 3.4.25.1, 5.3.4.1 | MetaCyc_GJU4_76_MONOMER or MetaCyc_GJU4_300_MONOMER or MetaCyc_GJU4_746_MONOMER or MetaCyc_GJU4_857_MONOMER or MetaCyc_GJU4_876_MONOMER or MetaCyc_GJU4_364_MONOMER or MetaCyc_GJU4_829_MONOMER | -
MNXR61741_i | H2O + protein polypeptide chain <=> an L-amino acid + a peptide | intracellular | 3.4.11.-, 3.4.11.13, 3.4.11.22, 3.4.11.23 | MetaCyc_GJU4_48_MONOMER | -
MNXR36926_i | L-proline + an L-amino acid <=> a dipeptide with proline at carboxy terminal + H2O | intracellular | 3.4.13.9 | MetaCyc_GJU4_605_MONOMER | -
MNXR61739_i | H2O + a peptide <=> an L-amino acid + a peptide | intracellular | 3.4.11.1, 3.4.11.14, 3.4.11.16, 3.4.11.9, 3.4.16.5, 3.4.17.1, 3.4.17.18, 3.4.17.19 | MetaCyc_GJU4_48_MONOMER | -
MNXR61786_i | H2O + a peptide with a leader sequence <=> a leader sequence + a peptide | intracellular | 3.4.21.89 | MetaCyc_GJU4_21_MONOMER | -
MNXR61807_i | H2O + protein polypeptide chain <=> a peptide | intracellular | 3.4.24.-, 3.4.24.55, 3.4.24.76, 3.4.24.77 | MetaCyc_GJU4_76_MONOMER or MetaCyc_GJU4_857_MONOMER | -
MNXR61783_i | oligopeptide <=> a peptide | intracellular | 3.4.21.83, 3.4.24.16, 3.4.24.70 | MetaCyc_GJU4_76_MONOMER or MetaCyc_GJU4_857_MONOMER | -
MNXR61806_i | H2O + peptidoglycan <=> N-acetylmuramate + a peptide | intracellular | 3.4.24.32, 3.5.1.28 | MetaCyc_GJU4_282_MONOMER | -
MNXR24228_i | GlcNAc-1,6-anhMurNAc-L-Ala-γ-D-Glu-DAP-D-Ala + H2O <=> N-acetyl-β-D-glucosamine(anhydrous)-N-acetylmuramate + L-alanyl-gamma-D-glutamyl-meso-diaminopimelate-D-alanine | intracellular | 3.5.1.28 | MetaCyc_GJU4_282_MONOMER | -
MNXR24194_i | a DNA segment <=> a DNA segment in reverse orientation | intracellular | 5.99.1.- | MetaCyc_GJU4_685_MONOMER or MetaCyc_GJU4_922_MONOMER | -
MNXR21182_i | 4 H2O + 2 a peptidoglycan dimer (mycobacteria) <=> H(+) + a peptidoglycan with D,D cross-links (mycobacteria) + 4 D-alanine zwitterion + ω, mono-trans,octa-cis-decaprenyl diphosphate | intracellular | - | - | -
MNXR21372_i | H(+) + ω, mono-trans,octa-cis-decaprenyl diphosphate + a peptidoglycan dimer (mycobacteria) <=> 2 N-acetylglucosamine--N-acetylmuramyl-(pentapeptide) pyrophosphoryl-decaprenol | intracellular | 2.4.1.- | - | -
MNXR62270_i | H(+) + N-acetylglucosamine--N-acetylmuramyl-(pentapeptide) pyrophosphoryl-decaprenol + UDP <=> N-acetylmuramoyl-pentapeptide-diphospho-decaprenol + UDP-N-acetyl-alpha-D-glucosamine(2-) | intracellular | 2.4.1.227 | MetaCyc_GJU4_810_MONOMER | -
MNXR62269_i | UDP-N-acetylmuramoyl-L-alanyl-D-glutamyl-6-carboxy-L-lysyl-D-alanyl-D-alanine + trans,octacis-decaprenyl phosphate <=> N-acetylmuramoyl-pentapeptide-diphospho-decaprenol + UMP(2-) | intracellular | 2.7.8.- | MetaCyc_GJU4_806_MONOMER | -
RXN-14025 | UMP(2-) + H2O <=> uridine + phosphate | intracellular | - | MetaCyc_GJU4_229_MONOMER | -
MNXR37391_i | ditrans,octacis-undecaprenyl phosphate + UDP-N-acetylmuramoyl-L-alanyl-γ-D-glutamyl-L-lysyl-D-alanine <=> N-acetylmuramoyl-L-alanyl-γ-D-glutamyl-L-lysyl- D-alanyl-diphosphoundecaprenol + UMP(2-) | intracellular | 2.7.8.13 | MetaCyc_GJU4_806_MONOMER | -
MNXR36198_i | UDP-N-acetylmuramoyl-L-alanyl-gamma-D-glutamyl-L-lysyl-D-alanyl-D-alanine(3-) + ditrans,octacis-undecaprenyl phosphate <=> undecaprenyldiphosphonato-N-acetylmuramoyl-L-alanyl-D-gamma-glutamyl-L-lysyl-D-alanyl-D-alanine + UMP(2-) | intracellular | 2.7.8.13 | MetaCyc_GJU4_806_MONOMER | -
MNXR14429_i | H(+) + 2 H(+) + UMP(2-) + 2 phosphate <=> UTP (3-) + 2 H2O | intracellular | 3.1.3.2, 3.6.1.29, 3.6.1.5 | - | -
MNXR21181_i | 4 H2O + 2 a peptidoglycan dimer (mycobacteria) <=> H(+) + a peptidoglycan with L,D cross-links (mycobacteria) + 4 D-alanine zwitterion + ω, mono-trans,octa-cis-decaprenyl diphosphate | intracellular | - | - | -
MNXR60968_i: UDP-N-acetylmuramoyl-L-alanyl-D-glutamyl-6-carboxy-L-lysyl-D-alanyl-D-alanine carboxypeptidase | D-alanine zwitterion + UDP-N-acetylmuramoyl-L-alanyl-D-glutamyl-meso-2,6-diaminoheptanedioate-D-alanine(4-) <=> UDP-N-acetylmuramoyl-L-alanyl-D-glutamyl-6-carboxy-L-lysyl-D-alanyl-D-alanine + H2O | intracellular | 3.4.17.8 | MetaCyc_GJU4_582_MONOMER | -
MNXR62278_i | H(+) + a peptidoglycan with D,D cross-link (S. aureus) + 4 D-alanine zwitterion + Undecaprenyl diphosphate <=> 2 a peptidoglycan dimer (S. aureus) + 3 H2O | intracellular | 3.4.16.4 | MetaCyc_GJU4_582_MONOMER | -
MNXR62348_i | a peptidoglycan dimer (meso-diaminopimelate containing) + 2 H2O <=> a peptidoglycan with D,D cross-links (meso-diaminopimelate containing) + 2 D-alanine zwitterion + Undecaprenyl diphosphate | intracellular | 3.4.16.4 | MetaCyc_GJU4_582_MONOMER | -
MNXR62358_i | H(+) + a peptidoglycan with D,D cross-link (E. faecium) + 4 D-alanine zwitterion + Undecaprenyl diphosphate <=> 2 a peptidoglycan dimer (E. faeciums) + 3 H2O | intracellular | 3.4.16.4 | MetaCyc_GJU4_582_MONOMER | -
MNXR19851_i | D-alanine zwitterion + a N-acetylglucosamine--N-acetylmuramyl-(tetrapeptide) pyrophosphoryl-undecaprenol <=> a lipid II + H2O | intracellular | 3.4.16.4 | MetaCyc_GJU4_582_MONOMER | -
MNXR35070_i | D-alanine zwitterion + UDP-N-acetylmuramoyl-L-alanyl-γ-D-glutamyl-L-lysyl-D-alanine <=> UDP-N-acetylmuramoyl-L-alanyl-gamma-D-glutamyl-L-lysyl-D-alanyl-D-alanine(3-) + H2O | intracellular | 3.4.17.14 | MetaCyc_GJU4_582_MONOMER | -
MNXR26369_i | H(+) + UDP-N-acetylmuramoyl-L-alanyl-gamma-D-glutamyl-L-lysyl-D-alanyl-D-alanine(3-) + ADP + phosphate <=> ATP + D-alanyl-D-alanine + UDP-N-acetylmuramoyl-L-alanyl-D-gamma-glutamyl-L-lysine(3-) | intracellular | 6.3.2.10 | MetaCyc_GJU4_805_MONOMER | -
MNXR61525_i | undecaprenyldiphosphonato-N-acetyl-(N-acetylglucosaminyl)muramoyl-L-alanyl-gamma-D-glutamyl-L-lysyl-D-alanyl-D-alanine + peptidoglycan <=> peptidoglycan + Undecaprenyl diphosphate | intracellular | 2.4.1.129 | - | -
MNXR61699_i | H2O + peptidoglycan <=> N-acetyl-D-glucosamine + a peptidoglycan with cleaved N-acetyl-glucosamine | intracellular | 3.2.1.17 | MetaCyc_GJU4_808_MONOMER | -
MNXR63920_i | H(+) + a peptidoglycan dimer (meso-diaminopimelate containing) + Undecaprenyl diphosphate <=> 2 N-acetylmuramoyl-L-alanyl-D-glutamyl-meso-2,6-diaminopimelyl-D-alanyl-D-alanine-diphosphoundecaprenyl-N-acetylglucosamine | intracellular | 2.4.1.129 | MetaCyc_GJU4_284_MONOMER | -
RXN-14026 | CMP + H2O <=> cytidine + phosphate | intracellular | - | MetaCyc_GJU4_229_MONOMER | -
MNXR19655_i | DNA combined with exogenous DNA to form a recombinational junction <=> resolution of recombinational junction formation of two intact strands | intracellular | 3.1.22.4 | MetaCyc_GJU4_193_MONOMER | -
MNXR61689_i | H2O + chitin <=> chitodextrin | intracellular | 3.2.1.14 | MetaCyc_GJU4_131_MONOMER | -
MNXR62644_i | H2O + chitodextrin <=> beta-D-GlcpNAc-(1->4)-beta-D-GlcpNAc-(1->4)-beta-D-GlcpNAc | intracellular | 3.2.1.14 | MetaCyc_GJU4_131_MONOMER | -
MNXR62643_i | H2O + chitodextrin <=> N,N'-diacetylchitobiose | intracellular | 3.2.1.14 | MetaCyc_GJU4_131_MONOMER | -
MNXR37580_i | H2O + chitin <=> N,N'-diacetylchitobiose | intracellular | 3.2.1.- | MetaCyc_GJU4_131_MONOMER | -
MNXR62606_i | H2O + Asn-tRNA(Asn) <=> 2 H(+) + L-asparagine zwitterion + tRNA(Asn) | intracellular | 3.1.1.29 | MetaCyc_GJU4_851_MONOMER | -
MNXR61873_i | H2O + N-substituted aminoacyl-tRNA <=> an N-substituted amino acid + polynucleotide | intracellular | 3.1.1.29 | MetaCyc_GJU4_851_MONOMER | -
MNXR63873_i | single-stranded DNA <=> a short RNA Segment | intracellular | 2.7.7.- | MetaCyc_GJU4_843_MONOMER | -
MNXR20038_i | a protein with correct disulfide bonds <=> a protein with incorrect disulfide bonds | intracellular | 5.3.4.1 | MetaCyc_GJU4_829_MONOMER | -
MNXR965_i: Adenosine 3',5'-bisphosphate 3'-phosphohydrolase | H2O + adenosine 3',5'-bisphosphate <=> AMP + phosphate | intracellular | 3.1.3.7 | MetaCyc_GJU4_823_MONOMER | -
MNXR2316_i | (6R)-5,10-methenyltetrahydrofolate + ADP + phosphate <=> (6S)-5-formyltetrahydrofolate(2-) + ATP | intracellular | 6.3.3.2 | - | -
MNXR20037_i | a cis-Δ3-decenoyl-[acp] <=> a trans-Δ2-decenoyl-[acp] | intracellular | 5.3.3.14 | - | -
MNXR9199_i | a pseudouridine2605 in 23S rRNA <=> a 23S rRNA uridine2605 | intracellular | 5.4.99.22 | MetaCyc_GJU4_695_MONOMER or MetaCyc_GJU4_764_MONOMER | -
MNXR9881_i | 2 H2O + CTP(3-) <=> H(+) + 2 H(+) + CMP + 2 phosphate | intracellular | 3.6.1.5 | - | -
MNXR63871_i | ADP + single-stranded DNA + phosphate <=> a supercoiled duplex DNA + ATP | intracellular | - | MetaCyc_GJU4_528_MONOMER or MetaCyc_GJU4_586_MONOMER or MetaCyc_GJU4_749_MONOMER | -
MNXR20028_i | a 3'-terminal unsaturated sugar + a 5'-phosphopolynucleotide <=> a DNA containing abasic site | intracellular | 4.2.99.18 | MetaCyc_GJU4_737_MONOMER | -
MNXR61838_i | ATP + double-stranded DNA <=> a negatively supercoiled DNA + ADP + phosphate | intracellular | 5.99.1.3 | MetaCyc_GJU4_198_MONOMER or MetaCyc_GJU4_199_MONOMER or MetaCyc_GJU4_697_MONOMER or MetaCyc_GJU4_698_MONOMER | -
MNXR20040_i | a negatively supercoiled DNA <=> a relaxed DNA | intracellular | 5.99.1.2 | MetaCyc_GJU4_678_MONOMER | -
MNXR9193_i | a tRNA pseudouridine32 <=> a tRNA uridine32 | intracellular | 5.4.99.28 | MetaCyc_GJU4_695_MONOMER | -
MNXR9197_i | a 23S rRNA pseudouridine2457 <=> a 23S rRNA uridine2457 | intracellular | 5.4.99.20 | MetaCyc_GJU4_695_MONOMER | -
MNXR21745_i | a 23S rRNA pseudouridine955/2504/2580 <=> a 23S rRNA uridine955/2504/2580 | intracellular | 5.4.99.24 | MetaCyc_GJU4_695_MONOMER | -
MNXR9198_i | a 23S rRNA pseudouridine2604 <=> a uridine2604 in 23S rRNA | intracellular | 5.4.99.21 | MetaCyc_GJU4_695_MONOMER | -
MNXR21744_i | a 23S rRNA pseudouridine1911/1915/1917 <=> a 23S rRNA uridine1911/1915/1917 | intracellular | 5.4.99.23 | MetaCyc_GJU4_695_MONOMER | -
MNXR63859_i | double-stranded DNA <=> a 5'-phosphooligonucleotide | intracellular | 3.1.11.5 | MetaCyc_GJU4_34_MONOMER or MetaCyc_GJU4_674_MONOMER or MetaCyc_GJU4_675_MONOMER or MetaCyc_GJU4_687_MONOMER | -
MNXR19648_i | an AP(apurinic or apyrimidinic) site created by glycosylic bond cleavage <=> AP site removed from DNA | intracellular | 3.1.21.2 | MetaCyc_GJU4_658_MONOMER | -
MNXR62226_i | glycolaldehyde + 2-amino-6-(hydroxymethyl)-7,8-dihydropteridin-4-ol <=> 7,8-dihydromonapterin | intracellular | 4.1.2.25 | MetaCyc_GJU4_647_MONOMER | -
MNXR20621_i | 2 H2O + 2 a phenoxyl radical of a phenolic donor <=> a phenolic donor + hydrogen peroxide | intracellular | 1.11.1.7 | MetaCyc_GJU4_634_MONOMER | -
MNXR49336_i | peptidylproline (ω = 180) <=> peptidylproline (ω = 0) | intracellular | 5.2.1.8 | MetaCyc_GJU4_572_MONOMER | -
MNXR62026_i | (6S)-5,6,7,8-tetrahydrofolate + N-formylmethionyl-tRNA(fMet) <=> 10-formyltetrahydrofolate(2-) + L-methionyl-tRNA(fMet) | intracellular | 2.1.2.9 | MetaCyc_GJU4_561_MONOMER | -
MNXR63856_i | sn-glycerol 1-phosphate(2-) + a diacylglycerol prolipoprotein <=> a prolipoprotein + sn-glycerol 3-phosphate(2-) | intracellular | - | MetaCyc_GJU4_266_MONOMER | -
RXN-13805 | hexadecanedioyl-CoA: C37H60N7O19P3S + sn-glycerol 3-phosphate(2-) <=> CoA + 1-C16:0-DCA-2-LPA: C19H35O9P | intracellular | - | MetaCyc_GJU4_858_MONOMER | -
MNXR7457_i: 2'-Deoxyribonucleoside diphosphate:oxidized-thioredoxin 2'-oxidoreductase | thioredoxin + ribonucleoside diphosphate <=> thioredoxin disulfide + H2O + 2'-deoxyribonucleoside diphosphate | intracellular | 1.17.4.1 | MetaCyc_GJU4_880_MONOMER or MetaCyc_GJU4_881_MONOMER | -
MNXR64198_i | thioredoxin <=> thioredoxin disulfide + 2 e(-) | intracellular | - | - | -
MNXR63926_i | thioredoxin + alkyl hydroperoxide <=> thioredoxin disulfide + H2O + a primary alcohol | intracellular | 1.11.1.15 | MetaCyc_GJU4_634_MONOMER | -
MNXR61450_i | [protein]-disulfide + H2O + a primary alcohol <=> alkyl hydroperoxide + 2 peptidyl-cysteine | intracellular | 1.11.1.15 | MetaCyc_GJU4_634_MONOMER | -
MNXR5040_i | thioredoxin + hydrogen peroxide <=> thioredoxin disulfide + 2 H2O | intracellular | 1.11.1.16 | MetaCyc_GJU4_634_MONOMER | -
MNXR20822_i | a (R)-3-hydroxycerotoyl-[acp] <=> a trans-hexacos-2-enoyl-[acp] + H2O | intracellular | 2.3.1.- | - | -
MNXR24544_i | a (R)-3-hydroxylignoceroyl-[acp] <=> a trans-tetracos-2-enoyl-[acp] + H2O | intracellular | 2.3.1.- | - | -
MNXR24494_i | a (R)-3-hydroxyarachidoyl-[acp] <=> a trans-eicos-2-enoyl-[acp] + H2O | intracellular | 2.3.1.- | - | -
BIOMASS_REACTION | glycine + L-tyrosine zwitterion + L-aspartate(1-) + L-lysinium(1+) + L-threonine zwitterion + L-isoleucine zwitterion + L-leucine zwitterion + L-valine zwitterion + L-argininium(1+) + L-asparagine zwitterion + glutamate(1-) + L-glutamine zwitterion + L-proline + L-histidine zwitterion + L-alanine zwitterion + L-serine + L-cysteine zwitterion + L-methionine zwitterion + L-phenylalanine + L-tryptophan zwitterion + AMP + GMP(3-) + CMP + UMP(2-) + dAMP + dGMP(2-) + dCMP(2-) + dTMP + glycogen + ATP => ADP + phosphate + biomass | biomass | - | - | -
MNXR19827_i | polypeptide <=> 2 polypeptide | intracellular | 3.4.11.-, 3.4.11.2, 3.4.21.- | MetaCyc_GJU4_876_MONOMER | -
MNXR63367_i | a glucosylated glycogenin + UDP <=> a glucosylated glycogenin + UDP-D-glucose(2-) | intracellular | 2.4.1.11 | MetaCyc_GJU4_848_MONOMER | -
MNXR59120_i: Phosphoprotein phosphohydrolase | H2O + a phosphoprotein <=> protein polypeptide chain + phosphate | intracellular | 3.1.3.16 | MetaCyc_GJU4_273_MONOMER | -
MNXR59119_i: ATP:protein phosphotransferase | ATP + protein polypeptide chain <=> a phosphoprotein + ADP | intracellular | 2.7.1.13, 2.7.11.1, 2.7.11.10, 2.7.11.11, 2.7.11.12, 2.7.11.13, 2.7.11.17, 2.7.11.21, 2.7.11.22, 2.7.11.24, 2.7.11.25, 2.7.11.30, 2.7.11.8, 2.7.11.9, 2.7.12.1, 2.7.12.2 | MetaCyc_GJU4_150_MONOMER or MetaCyc_GJU4_315_MONOMER or MetaCyc_GJU4_710_MONOMER | -